One subsystem of Methanosarcina_barkeri_str__Fusaro_SEED_model (Waschina/gapseqEval), a genome-scale metabolic model of Methanosarcina barkeri: 4 reactions and 5 genes.
The model file names no subsystems; reactions are grouped by the subsystem or pathway that their identifiers have in BiGG, VMH, KEGG or MetaCyc, so a group may be only a fragment of its pathway.

reaction | equation | compartment | EC | gene rule | PMID
3-Maleylpyruvate cis-trans-isomerase | Maleylpyruvate <=> 3-Fumarylpyruvate | cytosol_0 | 5.2.1.2, 5.2.1.4 | fig|269797.17.peg.2284 | -
S-Adenosyl-L-methionine:tyramine N-methyltransferase | S-Adenosyl-L-methionine + Tyramine <=> S-Adenosyl-homocysteine + H+ + N-Methyltyramine | cytosol_0 | 2.1.1.27 | fig|269797.17.peg.1751 | -
5-Oxopent-3-ene-1,2,5-tricarboxylate carboxy-lyase | H+ + 5-Carboxy-2-oxohept-3-enedioate => CO2 + 2-Hydroxyhepta-2,4-dienedioate | cytosol_0 | 4.1.1.68 | fig|269797.17.peg.3016 or fig|269797.17.peg.527 | -
3,4-Dihydroxyphenylethyleneglycol:NAD+ oxidoreductase | NAD + 3,4-Dihydroxyphenylethyleneglycol <=> NADH + H+ + 3,4-Dihydroxymandelaldehyde | cytosol_0 | 1.1.1.1 | fig|269797.17.peg.925 | -

Genes: fig|269797.17.peg.2284, fig|269797.17.peg.1751, fig|269797.17.peg.3016, fig|269797.17.peg.527, fig|269797.17.peg.925

Subsystem: Tyrosine metabolism